Pantothenate and CoA biosynthesis in Liquorilactobacillus oeni DSM 19972
Subsystem of Lactobacillus oeni DSM 19972 (Tjmoutinho/Lactobacillus), a genome-scale metabolic model of Liquorilactobacillus oeni DSM 19972. It holds 11 reactions and 7 genes.
The model file names no subsystems; reactions are grouped by the subsystem or pathway that their identifiers have in BiGG, VMH, KEGG or MetaCyc, so a group may be only a fragment of its pathway.

1. ATP:pantothenate 4'-phosphotransferase, EC 2.7.1.33
   ATP + PAN <=> ADP + H+ + 4-phosphopantothenate  (cytosol)
   Genes: 1423777_._3_._peg_._412 or 1423777_._3_._peg_._412

2. (R)-4'-Phosphopantothenate:L-cysteine ligase, EC 6.3.2.5
   CTP + L-Cysteine + 4-phosphopantothenate => PPi + CMP + 2 H+ + (R)-4'-Phosphopantothenoyl-L-cysteine  (cytosol)
   Genes: 1423777_._3_._peg_._1896

3. ATP:pantothenate 4'-phosphotransferase, EC 2.7.1.33
   ATP + N-Pantothenoylcysteine <=> ADP + H+ + (R)-4'-Phosphopantothenoyl-L-cysteine  (cytosol)
   Genes: 1423777_._3_._peg_._412

4. N-[(R)-4'-Phosphopantothenoyl]-L-cysteine carboxy-lyase, EC 4.1.1.36
   H+ + (R)-4'-Phosphopantothenoyl-L-cysteine => CO2 + Phosphopantetheine  (cytosol)
   Genes: 1423777_._3_._peg_._1896 and 1423777_._3_._peg_._1896

5. ATP:pantetheine-4'-phosphate adenylyltransferase, EC 2.7.7.3
   ATP + Phosphopantetheine <=> PPi + Dephospho-CoA  (cytosol)
   Genes: 1423777_._3_._peg_._1824

6. ATP:dephospho-CoA 3'-phosphotransferase, EC 2.7.1.24
   ATP + Dephospho-CoA => ADP + CoA + H+  (cytosol)
   Genes: 1423777_._3_._peg_._1947

7. ATP:pantothenate 4'-phosphotransferase, EC 2.7.1.33, 2.7.1.34
   ATP + Pantetheine <=> ADP + H+ + Phosphopantetheine  (cytosol)
   Genes: 1423777_._3_._peg_._412

8. [Acyl-carrier-protein] 4'-pantetheine-phosphohydrolase, EC 3.1.4.14
   2 H+ + Phosphopantetheine + apo-ACP => H2O + ACP  (cytosol)

9. (R)-4'-Phosphopantothenate:L-cysteine ligase, EC 6.3.2.5, 6.3.2.51
   ATP + L-Cysteine + 4-phosphopantothenate => PPi + AMP + 2 H+ + (R)-4'-Phosphopantothenoyl-L-cysteine  (cytosol)
   Genes: 1423777_._3_._peg_._1896

10. (R)-Pantoate:NADP+ 2-oxidoreductase, EC 1.1.1.169
   NADP + Pantoate <=> NADPH + H+ + 2-Dehydropantoate  (cytosol)
   Genes: (1423777_._3_._peg_._484 or 1423777_._3_._peg_._486) or (1423777_._3_._peg_._484 or 1423777_._3_._peg_._486)

11. 5,10-Methylenetetrahydrofolate:3-methyl-2-oxobutanoate hydroxymethyltransferase, EC 2.1.2.11
   H2O + 3-Methyl-2-oxobutanoate + 5-10-Methylenetetrahydrofolate <=> Tetrahydrofolate + 2-Dehydropantoate  (cytosol)
   Genes: 1423777_._3_._peg_._1226

Genes: 1423777_._3_._peg_._1896, 1423777_._3_._peg_._1947, 1423777_._3_._peg_._1824, 1423777_._3_._peg_._412, 1423777_._3_._peg_._484, 1423777_._3_._peg_._486, 1423777_._3_._peg_._1226